A KEGG organism pathway
Organism: Wolbachia endosymbiont of Brugia pahangi (Prokaryotes > Bacteria > Alphaproteobacteria > Wolbachia)
The steps and any description are KEGG's general ones. This genome's genes are matched to them by orthology.

Reactions
* 1-Acyl-sn-glycerol 3-phosphate => Phosphatidate. Phosphatidate + CoA <=> 1-Acyl-sn-glycerol 3-phosphate + Acyl-CoA (R02241, EC 2.3.1.51). Catalysed by 1-acyl-sn-glycerol-3-phosphate acyltransferase: WBP_0875.
* Acyl phosphate + sn-Glycerol 3-phosphate => 1-Acyl-sn-glycerol 3-phosphate. Acyl phosphate + sn-Glycerol 3-phosphate <=> 1-Acyl-sn-glycerol 3-phosphate + Orthophosphate (R12241, EC 2.3.1.275). Catalysed by acyl phosphate:glycerol-3-phosphate acyltransferase: plsY (WBP_0318).
* Acyl-[acyl-carrier protein] => Acyl phosphate. Acyl-[acyl-carrier protein] + Orthophosphate <=> Acyl phosphate + Acyl-carrier protein (R12240, EC 2.3.1.274). Catalysed by phosphate acyltransferase: plsX (WBP_0715).

This pathway is Glycerolipid metabolism - Wolbachia endosymbiont of Brugia pahangi.
KEGG pathway web00561
Class: Metabolism > Lipid metabolism
